Tryptophan metabolism in Blautia faecis
Subsystem of 871665.38 (emmamglass/ProbioticsAndWomensHealth), a genome-scale metabolic model of Blautia faecis. It holds 4 reactions and 6 genes.
The model file names no subsystems; reactions are grouped by the subsystem or pathway that their identifiers have in BiGG, VMH, KEGG or MetaCyc, so a group may be only a fragment of its pathway.
Gene identifiers with a prefix, such as vei:Veis_0353, appear to be sequence matches in KEGG and can belong to other species.

1. Indole Acetamide Hydrolase (rxn38702_c), EC 3.5.1.4
   Indole-3-acetamide + H2O → Indoleacetate + NH3  (cytosol)
   Genes: vei:Veis_0353 or lagg:B0E33_10030 or acaa:ACAN_2749

2. Indole-3-acetaldehyde:NAD+ oxidoreductase (rxn31901_c), EC 1.2.1.3
   Indoleacetaldehyde + H2O + NAD ⇌ NADH + 2 H+ + Indoleacetate  (cytosol)
   Genes: rum:CK1_37570

3. 2-Aminomuconate Aminohydrolase (rxn02743_c), EC 3.5.99.5
   o-Aminomuconate + H2O → 4-Oxalocrotonate + NH3  (cytosol)
   Genes: sufl:FIL70_14010 or ruf:TH63_01400

4. 5-Hydroxyindoleacetaldehyde:NAD+ oxidoreductase (rxn33432_c), EC 1.2.1.3
   5-Hydroxyindoleacetaldehyde + H2O + NAD ⇌ 5-Hydroxyindoleacetate + NADH + 2 H+  (cytosol)
   Genes: rum:CK1_37570